Biosynthesis of secondary metabolites - Streptacidiphilus sp. P02-A3a (part 2 of 3)
KEGG pathway strh01110
Organism: Streptacidiphilus sp. P02-A3a (Prokaryotes > Bacteria > Actinomycetota > Streptacidiphilus)
Genes are placed on KEGG's reference pathway by orthology. The organism may not use every step.

Further reactions:
3-Oxo-OPC8-CoA <=> OPC6-CoA. OPC6-CoA + Acetyl-CoA <=> CoA + 3-Oxo-OPC8-CoA (R07891, EC 2.3.1.16). Catalysed by acetyl-CoA acyltransferase: GXP74_08810, GXP74_18295, GXP74_08920, GXP74_25580, GXP74_31435.
3-Oxo-OPC6-CoA <=> OPC4-CoA. OPC4-CoA + Acetyl-CoA <=> CoA + 3-Oxo-OPC6-CoA (R07895, EC 2.3.1.16). Catalysed by acetyl-CoA acyltransferase: GXP74_08810, GXP74_18295, GXP74_08920, GXP74_25580, GXP74_31435.
3-Oxo-OPC4-CoA <=> (+)-7-Isojasmonic acid CoA. (+)-7-Isojasmonic acid CoA + Acetyl-CoA <=> CoA + 3-Oxo-OPC4-CoA (R07899, EC 2.3.1.16). Catalysed by acetyl-CoA acyltransferase: GXP74_08810, GXP74_18295, GXP74_08920, GXP74_25580, GXP74_31435.
Geranylgeranyl diphosphate <=> Prephytoene diphosphate. 2 Geranylgeranyl diphosphate <=> Diphosphate + Prephytoene diphosphate (R02065, EC 2.5.1.32). Catalysed by 15-cis-phytoene synthase: hpnD (GXP74_14400).
Prephytoene diphosphate <=> 15-cis-Phytoene. Prephytoene diphosphate <=> Diphosphate + 15-cis-Phytoene (R04218, EC 2.5.1.32). Catalysed by 15-cis-phytoene synthase: hpnD.
Acetyl-CoA <=> Acetoacetyl-CoA. 2 Acetyl-CoA <=> CoA + Acetoacetyl-CoA (R00238, EC 2.3.1.16, 2.3.1.9). Catalysed by acetyl-CoA C-acetyltransferase: GXP74_04665, GXP74_08810, GXP74_18295, GXP74_24135, GXP74_33920; acetyl-CoA acyltransferase: GXP74_08810, GXP74_18295, GXP74_08920, GXP74_25580, GXP74_31435.
trans-Anhydromevalonate 5-phosphate <=> Isopentenyl phosphate. trans-Anhydromevalonate 5-phosphate <=> Isopentenyl phosphate + CO2 (R12895, EC 4.1.1.126). Catalysed by flavin prenyltransferase: GXP74_03970.
Chorismate <=> 2-Amino-2-deoxyisochorismate. 2-Amino-2-deoxyisochorismate + L-Glutamate <=> Chorismate + L-Glutamine (R08956, EC 2.6.1.86). Catalysed by 2-amino-4-deoxychorismate synthase: GXP74_10115.
2-Phosphoglycolate <=> Glycolate. 2-Phosphoglycolate + H2O <=> Glycolate + Orthophosphate (R01334, EC 3.1.3.18). Catalysed by phosphoglycolate phosphatase: GXP74_03890.
Glycolate + Oxygen <=> Glyoxylate + Hydrogen peroxide (R00475, EC 1.1.3.15). Catalysed by glycolate dehydrogenase FAD-linked subunit: GXP74_06370.
Hydrogen peroxide <=> Oxygen. 2 Hydrogen peroxide <=> Oxygen + 2 H2O (R00009, EC 1.11.1.6). Catalysed by catalase: GXP74_11145, GXP74_23215, GXP74_27425.
Glycine <=> L-Serine. 5,10-Methylenetetrahydrofolate + Glycine + H2O <=> Tetrahydrofolate + L-Serine (R00945, EC 2.1.2.1). Catalysed by glycine hydroxymethyltransferase: GXP74_33460, GXP74_34065, GXP74_34775.
Glycine <=> Ammonia. Glycine + Tetrahydrofolate + NAD+ <=> 5,10-Methylenetetrahydrofolate + Ammonia + CO2 + NADH + H+ (R01221, EC 1.4.1.27). Catalysed by glycine cleavage system P protein (glycine dehydrogenase): gcvP (GXP74_13000); dihydrolipoyl dehydrogenase: lpdA (GXP74_09815), lpdA (GXP74_24930); glycine cleavage system T protein (aminomethyltransferase): gcvT (GXP74_33450); glycine cleavage system H protein: gcvH (GXP74_22095), gcvH (GXP74_33455).
Demethylmenaquinol <=> Menaquinol. Demethylmenaquinol + S-Adenosyl-L-methionine <=> Menaquinol + S-Adenosyl-L-homocysteine (R09736, EC 2.1.1.163). Catalysed by demethylmenaquinone methyltransferase / 2-methoxy-6-polyprenyl-1,4-benzoquinol methylase: GXP74_04180.
4-Hydroxybenzoate + all-trans-Polyprenyl diphosphate <=> 4-Hydroxy-3-polyprenylbenzoate. all-trans-Polyprenyl diphosphate + 4-Hydroxybenzoate <=> 4-Hydroxy-3-polyprenylbenzoate + Diphosphate (R05000, EC 2.5.1.39). Catalysed by 4-hydroxybenzoate polyprenyltransferase: GXP74_03965.
4-Hydroxy-3-polyprenylbenzoate <=> 2-Polyprenylphenol. 2-Polyprenylphenol + CO2 <=> 4-Hydroxy-3-polyprenylbenzoate (R04985, EC 4.1.1.98). Catalysed by 4-hydroxy-3-polyprenylbenzoate decarboxylase: GXP74_03960; flavin prenyltransferase: GXP74_03970.
2-Methoxy-6-all-trans-polyprenyl-1,4-benzoquinol <=> 5-Methoxy-2-methyl-3-(all-trans-polyprenyl)benzene-1,4-diol. S-Adenosyl-L-methionine + 2-Methoxy-6-all-trans-polyprenyl-1,4-benzoquinol <=> S-Adenosyl-L-homocysteine + 5-Methoxy-2-methyl-3-(all-trans-polyprenyl)benzene-1,4-diol (R09737, EC 2.1.1.201). Catalysed by demethylmenaquinone methyltransferase / 2-methoxy-6-polyprenyl-1,4-benzoquinol methylase: GXP74_04180.
Pretetramid <=> 6-Methylpretetramide. S-Adenosyl-L-methionine + Pretetramid <=> S-Adenosyl-L-homocysteine + 6-Methylpretetramide (R09189, EC 2.1.1.-). Catalysed by C-methyltransferase: GXP74_03085.
D-Fructose 6-phosphate <=> D-Mannose 6-phosphate. D-Mannose 6-phosphate <=> D-Fructose 6-phosphate (R00772, EC 5.3.1.8). Catalysed by mannose-6-phosphate isomerase: manA (GXP74_06075).
D-Mannose 6-phosphate <=> D-Mannose 1-phosphate (R01818, EC 5.4.2.8). Catalysed by phosphomannomutase: GXP74_05730, GXP74_06060, GXP74_11310; mannose-1-phosphate guanylyltransferase / phosphomannomutase: GXP74_12960.
D-Mannose 1-phosphate <=> GDP-mannose. GTP + D-Mannose 1-phosphate <=> Diphosphate + GDP-mannose (R00885, EC 2.7.7.13). Catalysed by mannose-1-phosphate guanylyltransferase / phosphomannomutase: GXP74_12960.
L-Galactose <=> L-Galactono-1,4-lactone. L-Galactose + NAD+ <=> L-Galactono-1,4-lactone + NADH + H+ (R07675, EC 1.1.1.122). Catalysed by D-threo-aldose 1-dehydrogenase: GXP74_15920, GXP74_27315.
Anthraniloyl-CoA <=> 2-Methylquinolin-4-ol. Anthraniloyl-CoA + 2 Malonyl-CoA <=> 2-Methylquinolin-4-ol + 3 CO2 + 3 CoA (R12049, EC 2.3.1.-). Catalysed by acyl carrier protein: GXP74_08445, GXP74_15525, GXP74_26105.
5-epi-Valiolone <=> Valienone. 5-epi-Valiolone <=> Valienone + H2O (R11233, EC 4.2.1.-). Catalysed by 5-epi-valiolone dehydratase: GXP74_26580.
Valienone <=> Valienone 7-phosphate. Valienone + ATP <=> Valienone 7-phosphate + ADP (R11234, EC 2.7.1.214). Catalysed by C7-cyclitol 7-kinase: GXP74_26585.
Indoleglycerol phosphate <=> Indole. Indoleglycerol phosphate <=> Indole + D-Glyceraldehyde 3-phosphate (R02340, EC 4.2.1.20). Catalysed by tryptophan synthase alpha chain: GXP74_10515; tryptophan synthase beta chain: trpB.
L-Methionine <=> S-Adenosyl-L-methionine. Orthophosphate + Diphosphate + S-Adenosyl-L-methionine <=> ATP + L-Methionine + H2O (R00177, EC 2.5.1.6). Catalysed by S-adenosylmethionine synthetase: GXP74_11515, GXP74_28310, GXP74_38420.
L-4-Hydroxyphenylglycine + L-Arginine + L-Serine <=> Nocardicin G. 5 ATP + 3 L-4-Hydroxyphenylglycine + L-Arginine + L-Serine + H2O <=> 5 AMP + 5 Diphosphate + Nocardicin G + L-4-Hydroxyphenylglycyl-L-arginine (R10880). Catalysed by MbtH protein: GXP74_19190, GXP74_20080, GXP74_21285, GXP74_22620, GXP74_22670, GXP74_28745, GXP74_29715, GXP74_29830.
O-Phospho-L-serine <=> N-[(2S)-2-Amino-2-carboxyethyl]-L-glutamate. O-Phospho-L-serine + L-Glutamate <=> N-[(2S)-2-Amino-2-carboxyethyl]-L-glutamate + Orthophosphate (R11705, EC 2.5.1.140). Catalysed by N-(2-amino-2-carboxyethyl)-L-glutamate synthase: sbnA (GXP74_29110), sbnA (GXP74_29720), sbnA (GXP74_29845).
L-Tryptophan <=> Tryptamine. L-Tryptophan <=> Tryptamine + CO2 (R00685, EC 4.1.1.105, 4.1.1.28). Catalysed by aromatic-L-amino-acid/L-tryptophan decarboxylase: GXP74_12595.
3'-Demethylstaurosporine <=> Staurosporine. S-Adenosyl-L-methionine + 3'-Demethylstaurosporine <=> S-Adenosyl-L-homocysteine + Staurosporine (R05757, EC 2.1.1.139). Catalysed by O-methyltransferase StaMB: GXP74_22410.
(S)-DNPA <=> 6-Deoxydihydrokalafungin (R06695). Catalysed by enoyl reductase: GXP74_11595.
Reduced FMN + NAD+ <=> FMN + NADH + H+ (R05705, EC 1.5.1.-). Catalysed by flavin reductase ActVB: GXP74_39495.
L-Aspartate <=> (2S)-2-Nitrobutanedioate. L-Aspartate + 3 NADPH + 3 H+ + 3 Oxygen <=> (2S)-2-Nitrobutanedioate + 3 NADP+ + 4 H2O (R12907, EC 1.14.13.248). Catalysed by L-aspartate N-monooxygenase (nitrosuccinate-forming): GXP74_26075, GXP74_26520, GXP74_28305.
(2S)-2-Nitrobutanedioate <=> Nitrite. (2S)-2-Nitrobutanedioate <=> Fumarate + Nitrite (R12947, EC 4.3.99.5). Catalysed by nitrosuccinate lyase: GXP74_01845.
2-Hydroxy-5-methyl-1-naphthoate <=> 2,7-Dihydroxy-5-methyl-1-naphthoate. 2-Hydroxy-5-methyl-1-naphthoate + 2 Reduced ferredoxin + 2 H+ + Oxygen <=> 2,7-Dihydroxy-5-methyl-1-naphthoate + 2 Oxidized ferredoxin + H2O (R10796, EC 1.14.15.31). Catalysed by 2-hydroxy-5-methyl-1-naphthoate 7-hydroxylase: GXP74_27745.
dTDP-4-oxo-6-deoxy-D-glucose <=> dTDP-4-amino-4,6-dideoxy-D-glucose. dTDP-4-amino-4,6-dideoxy-D-glucose + 2-Oxoglutarate <=> dTDP-4-oxo-6-deoxy-D-glucose + L-Glutamate (R02773, EC 2.6.1.33). Catalysed by dTDP-4-amino-4,6-dideoxy-D-glucose transaminase: GXP74_26620.
Cyclooctat-9-en-7-ol <=> Cyclooctat-9-ene-5,7-diol. Cyclooctat-9-en-7-ol + Reduced acceptor + Oxygen <=> Cyclooctat-9-ene-5,7-diol + Acceptor + H2O (R12177, EC 1.14.99.61). Catalysed by cyclooctat-9-en-7-ol 5-monooxygenase: GXP74_22405.
Fe-coproporphyrin III <=> Heme. Fe-coproporphyrin III + 2 Hydrogen peroxide <=> Heme + 2 CO2 + 4 H2O (R11522, EC 1.3.98.5). Catalysed by hydrogen peroxide-dependent heme synthase: GXP74_31400.
L-Arogenate <=> L-Phenylalanine. L-Arogenate <=> L-Phenylalanine + H2O + CO2 (R00691, EC 4.2.1.51). Catalysed by prephenate dehydratase: pheA.
O-Acetyl-L-serine + Hydrogen sulfide <=> L-Cysteine. O-Acetyl-L-serine + Hydrogen sulfide <=> L-Cysteine + Acetate (R00897, EC 2.5.1.47). Catalysed by cysteine synthase: GXP74_13065.
Cadaverine => N-Hydroxycadaverine. Cadaverine + FADH2 + Oxygen <=> N-Hydroxycadaverine + FAD + H2O (R13598, EC 1.14.13.-). Catalysed by putrescine/cadaverine/1,3-diaminopropane N-hydroxylase: GXP74_32255.
L-Glutamate + L-Cysteine => gamma-L-Glutamyl-L-cysteine. ATP + L-Glutamate + L-Cysteine <=> ADP + Orthophosphate + gamma-L-Glutamyl-L-cysteine (R00894, EC 6.3.2.2). Catalysed by glutamate---cysteine ligase: egtA (GXP74_23620).
L-Histidine => Hercynine. L-Histidine + 3 S-Adenosyl-L-methionine + H+ <=> Hercynine + 3 S-Adenosyl-L-homocysteine (R01169, EC 2.1.1.44). Catalysed by L-histidine Nalpha-methyltransferase: egtD (GXP74_23635).
trans,trans-Farnesyl diphosphate <=> di-trans,poly-cis-Undecaprenyl diphosphate. trans,trans-Farnesyl diphosphate + 8 Isopentenyl diphosphate <=> di-trans,poly-cis-Undecaprenyl diphosphate + 8 Diphosphate (R06447, EC 2.5.1.31). Catalysed by undecaprenyl diphosphate synthase: uppS (GXP74_02015), GXP74_08235.
trans,trans-Farnesyl diphosphate <=> (1E,4S,5E,7R)-Germacra-1(10),5-dien-11-ol. trans,trans-Farnesyl diphosphate + H2O <=> (1E,4S,5E,7R)-Germacra-1(10),5-dien-11-ol + Diphosphate (R07647, EC 4.2.3.22). Catalysed by germacradienol/geosmin synthase: GXP74_15410.
(1E,4S,5E,7R)-Germacra-1(10),5-dien-11-ol <=> Geosmin. (1E,4S,5E,7R)-Germacra-1(10),5-dien-11-ol + H2O <=> Geosmin + Acetone (R09487, EC 4.1.99.16). Catalysed by germacradienol/geosmin synthase: GXP74_15410.
Acyl-carrier protein + Malonyl-CoA <=> Malonyl-[acyl-carrier protein]. Malonyl-CoA + Acyl-carrier protein <=> CoA + Malonyl-[acyl-carrier protein] (R01626, EC 2.3.1.39). Catalysed by [acyl-carrier-protein] S-malonyltransferase: GXP74_08455, GXP74_23545.
Ultra-long-chain mono-unsaturated trans-2-enoyl-[acyl-carrier protein] <=> Ultra-long-chain mono-unsaturated acyl-[acyl-carrier protein]. Ultra-long-chain mono-unsaturated acyl-[acyl-carrier protein] + NAD+ <=> Ultra-long-chain mono-unsaturated trans-2-enoyl-[acyl-carrier protein] + NADH + H+ (R13269, EC 1.3.1.118). Catalysed by meromycolic acid enoyl-[acyl-carrier protein] reductase: fabI (GXP74_26140), fabI (GXP74_30440).
Ultra-long-chain di-unsaturated trans-2-enoyl-[acyl-carrier protein] <=> Ultra-long-chain di-unsaturated acyl-[acyl-carrier protein]. Ultra-long-chain di-unsaturated acyl-[acyl-carrier protein] + NAD+ <=> Ultra-long-chain di-unsaturated trans-2-enoyl-[acyl-carrier protein] + NADH + H+ (R13273, EC 1.3.1.118). Catalysed by meromycolic acid enoyl-[acyl-carrier protein] reductase: fabI.
Malonyl-CoA <=> 3,5-Dihydroxyphenylacetyl-CoA. 4 Malonyl-CoA <=> 3,5-Dihydroxyphenylacetyl-CoA + 3 CoA + 4 CO2 + H2O (R06625, EC 2.3.1.246). Catalysed by 3,5-dihydroxyphenylacetyl-CoA synthase: GXP74_22695; isomerase DpgB: GXP74_22700; dehydration protein DpgD: GXP74_22710.
3,5-Dihydroxyphenylacetyl-CoA <=> 3,5-Dihydroxyphenylglyoxylate. 3,5-Dihydroxyphenylacetyl-CoA + Oxygen <=> 3,5-Dihydroxyphenylglyoxylate + CoA (R06624, EC 1.13.11.80). Catalysed by (3,5-dihydroxyphenyl)acetyl-CoA 1,2-dioxygenase: GXP74_22705.
Propanoyl-CoA + Malonyl-CoA <=> 3,5,7,9,11,13,15,17,19-Nonaoxo-henicosanoyl-[acp]. Propanoyl-CoA + 9 Malonyl-CoA + Acyl-carrier protein <=> 3,5,7,9,11,13,15,17,19-Nonaoxo-henicosanoyl-[acp] + 9 CO2 + 9 CoA (R06644, EC 2.3.1.-). Catalysed by minimal PKS ketosynthase (KS/KS alpha): GXP74_03145; minimal PKS chain-length factor (CLF/KS beta): GXP74_03140; minimal PKS acyl carrier protein: GXP74_03135.
Acetyl-CoA <=> Malonyl-CoA. ATP + Acetyl-CoA + HCO3- <=> ADP + Orthophosphate + Malonyl-CoA (R00742, EC 6.4.1.2). Catalysed by acetyl-CoA/propionyl-CoA/long-chain acyl-CoA carboxylase, biotin carboxylase, biotin carboxyl carrier protein: GXP74_05780.
Acetaldehyde <=> Acetate. Acetaldehyde + NAD+ + H2O <=> Acetate + NADH + H+ (R00710, EC 1.2.1.3). Catalysed by aldehyde dehydrogenase (NAD+): GXP74_08850, GXP74_09290, GXP74_18730, GXP74_34595.
Acetate <=> Acetyl-CoA. ATP + Acetate + CoA <=> AMP + Diphosphate + Acetyl-CoA (R00235, EC 6.2.1.1). Catalysed by acetyl-CoA synthetase: acs (GXP74_02330), GXP74_08310, GXP74_31990, GXP74_33535.
Propanoyl-CoA + Acetyl-CoA <=> 2-Methylacetoacetyl-CoA. Propanoyl-CoA + Acetyl-CoA <=> CoA + 2-Methylacetoacetyl-CoA (R00927, EC 2.3.1.16). Catalysed by acetyl-CoA acyltransferase: GXP74_08810, GXP74_18295, GXP74_08920, GXP74_25580, GXP74_31435.
cis-beta-D-Glucosyl-2-hydroxycinnamate <=> cis-2-Hydroxycinnamate. cis-beta-D-Glucosyl-2-hydroxycinnamate + H2O <=> cis-2-Hydroxycinnamate + D-Glucose (R04998, EC 3.2.1.21). Catalysed by beta-glucosidase: GXP74_08205, GXP74_14950, GXP74_17760; beta-glucosidase: GXP74_06725, GXP74_06895, GXP74_24175, GXP74_31485.
Acetaldehyde <=> Acetate. Acetaldehyde + NADP+ + H2O <=> Acetate + NADPH + H+ (R00711, EC 1.2.1.-). Catalysed by aldehyde dehydrogenase: GXP74_12225.
Malonyl-CoA <=> Dodecanoyl-[acyl-carrier protein]. Malonyl-CoA + Acetyl-CoA <=> Dodecanoyl-[acyl-carrier protein] (R11671). Catalysed by 3-oxoacyl-[acyl-carrier protein] reductase: GXP74_04535, GXP74_12800, GXP74_14510, GXP74_22000, GXP74_24440, GXP74_25290, GXP74_25850, GXP74_27255, fabG (GXP74_30445), GXP74_38760; [acyl-carrier-protein] S-malonyltransferase: GXP74_08455, GXP74_23545.
L-Aspartate <=> Oxaloacetate. L-Aspartate + 2-Oxoglutarate <=> Oxaloacetate + L-Glutamate (R00355, EC 2.6.1.1). Catalysed by aspartate aminotransferase: GXP74_35450.
Phosphoenolpyruvate + Glycerone <=> Pyruvate + Glycerone phosphate (R01012, EC 2.7.1.121). Catalysed by phosphoenolpyruvate---glycerone phosphotransferase subunit DhaK: GXP74_16635, dhaK (GXP74_39285).
Glycerone phosphate <=> sn-Glycerol 1-phosphate. sn-Glycerol 1-phosphate + NAD+ <=> Glycerone phosphate + NADH + H+ (R05679, EC 1.1.1.261). Catalysed by glycerol-1-phosphate dehydrogenase [NAD(P)+]: GXP74_12410.
Glycerone phosphate <=> sn-Glycerol 1-phosphate. sn-Glycerol 1-phosphate + NADP+ <=> Glycerone phosphate + NADPH + H+ (R05680, EC 1.1.1.261). Catalysed by glycerol-1-phosphate dehydrogenase [NAD(P)+]: GXP74_12410.
Pyruvate <=> Phosphoenolpyruvate. ATP + Pyruvate <=> ADP + Phosphoenolpyruvate (R00200, EC 2.7.1.40). Catalysed by pyruvate kinase: pyk (GXP74_10585), pyk (GXP74_33850).
Pyruvate <=> Acetyl-CoA. Pyruvate + CoA + NAD+ <=> Acetyl-CoA + CO2 + NADH + H+ (R00209, EC 1.2.1.104). Catalysed by pyruvate dehydrogenase E1 component: aceE (GXP74_08500); dihydrolipoyl dehydrogenase: lpdA; pyruvate dehydrogenase E2 component (dihydrolipoyllysine-residue acetyltransferase): sucB (GXP74_09810).
Pyruvate <=> Acetyl-CoA. 2 Reduced ferredoxin + Acetyl-CoA + CO2 + 2 H+ <=> 2 Oxidized ferredoxin + Pyruvate + CoA (R01196, EC 1.2.7.11). Catalysed by 2-oxoglutarate/2-oxoacid ferredoxin oxidoreductase subunit alpha: GXP74_04280, GXP74_26510; 2-oxoglutarate/2-oxoacid ferredoxin oxidoreductase subunit beta: GXP74_04285, GXP74_26515.
Oxaloacetate <=> Phosphoenolpyruvate. GTP + Oxaloacetate <=> GDP + Phosphoenolpyruvate + CO2 (R00431, EC 4.1.1.32). Catalysed by phosphoenolpyruvate carboxykinase (GTP): GXP74_04875.
Oxaloacetate <=> Phosphoenolpyruvate. ITP + Oxaloacetate <=> IDP + Phosphoenolpyruvate + CO2 (R00726, EC 4.1.1.32). Catalysed by phosphoenolpyruvate carboxykinase (GTP): GXP74_04875.
4-Coumarate <=> 4-Hydroxystyrene. 4-Coumarate <=> 4-Hydroxystyrene + CO2 (R02952, EC 4.1.1.102). Catalysed by flavin prenyltransferase: GXP74_03970.
Sinapyl alcohol <=> Syringyl lignin (R03919, EC 1.11.1.21). Catalysed by catalase-peroxidase: katG (GXP74_26365).
3,4-Dihydroxy-L-phenylalanine <=> Dopamine. 3,4-Dihydroxy-L-phenylalanine <=> Dopamine + CO2 (R02080, EC 4.1.1.28). Catalysed by aromatic-L-amino-acid/L-tryptophan decarboxylase: GXP74_12595.
Dopamine <=> 3,4-Dihydroxyphenylacetaldehyde. Dopamine + H2O + Oxygen <=> 3,4-Dihydroxyphenylacetaldehyde + Ammonia + Hydrogen peroxide (R04300, EC 1.4.3.21). Catalysed by primary-amine oxidase: GXP74_27065.
3-(4-Hydroxyphenyl)pyruvate <=> (S)-4-Hydroxymandelate. 3-(4-Hydroxyphenyl)pyruvate + Oxygen <=> (S)-4-Hydroxymandelate + CO2 (R06632, EC 1.13.11.46). Catalysed by 4-hydroxymandelate synthase: hppD (GXP74_15495), hppD (GXP74_26090).
(S)-4-Hydroxymandelate <=> 4-Hydroxyphenylglyoxylate. (S)-4-Hydroxymandelate + Oxygen <=> 4-Hydroxyphenylglyoxylate + Hydrogen peroxide (R06633, EC 1.1.3.46). Catalysed by 4-hydroxymandelate oxidase: GXP74_15535, GXP74_26120, GXP74_29210.
4-Hydroxyphenylglyoxylate <=> L-4-Hydroxyphenylglycine. 4-Hydroxyphenylglyoxylate + L-Tyrosine <=> L-4-Hydroxyphenylglycine + 3-(4-Hydroxyphenyl)pyruvate (R06626, EC 2.6.1.103). Catalysed by (S)-3,5-dihydroxyphenylglycine transaminase: GXP74_22690, GXP74_26135.
Decarbamoylnovobiocin <=> Novobiocin. Decarbamoylnovobiocin + Carbamoyl phosphate <=> Novobiocin + Orthophosphate (R06772, EC 2.1.3.12). Catalysed by decarbamoylnovobiocin carbamoyltransferase: GXP74_22395.
L-Tyrosine <=> 3-(4-Hydroxyphenyl)pyruvate. L-Tyrosine + 2-Oxoglutarate <=> 3-(4-Hydroxyphenyl)pyruvate + L-Glutamate (R00734, EC 2.6.1.1, 2.6.1.9). Catalysed by aspartate aminotransferase: GXP74_35450; histidinol-phosphate aminotransferase: hisC, GXP74_10440, GXP74_30845.
L-Tyrosine <=> Tyramine. L-Tyrosine <=> Tyramine + CO2 (R00736, EC 4.1.1.28). Catalysed by aromatic-L-amino-acid/L-tryptophan decarboxylase: GXP74_12595.
Coniferyl alcohol <=> Guaiacyl lignin (R02596, EC 1.11.1.21). Catalysed by catalase-peroxidase: katG.
4-Coumaryl alcohol <=> p-Hydroxyphenyl lignin (R04007, EC 1.11.1.21). Catalysed by catalase-peroxidase: katG.
Isopentenyl diphosphate + Geranyl diphosphate <=> 2-cis,6-trans-Farnesyl diphosphate. Geranyl diphosphate + Isopentenyl diphosphate <=> 2-cis,6-trans-Farnesyl diphosphate + Diphosphate (R08528, EC 2.5.1.68). Catalysed by short-chain Z-isoprenyl diphosphate synthase: GXP74_04925.
Dimethylallyl diphosphate <=> tRNA containing 6-isopentenyladenosine. Dimethylallyl diphosphate + tRNA adenine <=> Diphosphate + tRNA containing 6-isopentenyladenosine (R01122, EC 2.5.1.75). Catalysed by tRNA dimethylallyltransferase: miaA (GXP74_32295).
Dimethylallyl diphosphate <=> 1-Hydroxy-2-methyl-2-butenyl 4-diphosphate. Dimethylallyl diphosphate + 2 Oxidized ferredoxin + H2O <=> 1-Hydroxy-2-methyl-2-butenyl 4-diphosphate + 2 Reduced ferredoxin + 2 H+ (R08210, EC 1.17.7.4). Catalysed by 4-hydroxy-3-methylbut-2-en-1-yl diphosphate reductase: GXP74_05045.
Chorismate <=> 3-[(1-Carboxyvinyl)oxy]benzoate. Chorismate <=> 3-[(1-Carboxyvinyl)oxy]benzoate + H2O (R10666, EC 4.2.1.151). Catalysed by chorismate dehydratase: GXP74_04165.
3-[(1-Carboxyvinyl)oxy]benzoate <=> 6-Amino-6-deoxyfutalosine. S-Adenosyl-L-methionine + 3-[(1-Carboxyvinyl)oxy]benzoate + H2O <=> 6-Amino-6-deoxyfutalosine + L-Methionine + HCO3- (R10667, EC 2.5.1.120). Catalysed by aminodeoxyfutalosine synthase: mqnE (GXP74_03985).
Dehypoxanthine futalosine <=> Cyclic dehypoxanthine futalosine. Dehypoxanthine futalosine + S-Adenosyl-L-methionine <=> Cyclic dehypoxanthine futalosine + 5'-Deoxyadenosine + L-Methionine (R08588, EC 1.21.98.1). Catalysed by cyclic dehypoxanthinyl futalosine synthase: mqnC (GXP74_04170).
Cyclic dehypoxanthine futalosine <=> 1,4-Dihydroxy-6-naphthoate. Cyclic dehypoxanthine futalosine <=> 1,4-Dihydroxy-6-naphthoate + Glycerone (R08589, EC 4.1.99.29). Catalysed by 5,8-dihydroxy-2-naphthoate synthase: GXP74_03905.
Menaquinone <=> Menaquinol. Menaquinone + H+ + NADH <=> Menaquinol + NAD+ (R02964, EC 1.6.5.2). Catalysed by NAD(P)H dehydrogenase (quinone): GXP74_19630, GXP74_21730; NAD(P)H dehydrogenase (quinone): GXP74_19485, GXP74_21875, GXP74_28685, GXP74_39415.
6-Amino-6-deoxyfutalosine <=> Futalosine. 6-Amino-6-deoxyfutalosine + H2O <=> Futalosine + Ammonia (R10695, EC 3.5.4.40). Catalysed by aminodeoxyfutalosine deaminase: GXP74_06575, add (GXP74_29165).
Futalosine <=> Dehypoxanthine futalosine. Futalosine + H2O <=> Dehypoxanthine futalosine + Hypoxanthine (R08587, EC 3.2.2.26). Catalysed by futalosine hydrolase: GXP74_03910.
Phylloquinol <=> Phylloquinone. Phylloquinone + NADH + H+ <=> Phylloquinol + NAD+ (R03816, EC 1.6.5.2). Catalysed by NAD(P)H dehydrogenase (quinone): GXP74_19630, GXP74_21730; NAD(P)H dehydrogenase (quinone): GXP74_19485, GXP74_21875, GXP74_28685, GXP74_39415.
Diacetyl <=> (S)-Acetoin. Diacetyl + NADH + H+ <=> (S)-Acetoin + NAD+ (R09078, EC 1.1.1.304). Catalysed by meso-butanediol dehydrogenase / (S,S)-butanediol dehydrogenase / diacetyl reductase: GXP74_25935.
L-Valine <=> 3-Methyl-2-oxobutanoic acid. L-Valine + Pyruvate <=> 3-Methyl-2-oxobutanoic acid + L-Alanine (R01215, EC 2.6.1.66). Catalysed by alanine-synthesizing transaminase: GXP74_04885, GXP74_39545.
L-Valine <=> 3-Methyl-2-oxobutanoic acid. L-Valine + H2O + NAD+ <=> 3-Methyl-2-oxobutanoic acid + Ammonia + NADH + H+ (R01434, EC 1.4.1.23). Catalysed by valine dehydrogenase (NAD+): GXP74_38730.
2-Oxoglutarate <=> Succinyl-CoA. 2 Reduced ferredoxin + Succinyl-CoA + CO2 + 2 H+ <=> 2 Oxidized ferredoxin + 2-Oxoglutarate + CoA (R01197, EC 1.2.7.11, 1.2.7.3). Catalysed by 2-oxoglutarate/2-oxoacid ferredoxin oxidoreductase subunit alpha: GXP74_04280, GXP74_26510; 2-oxoglutarate/2-oxoacid ferredoxin oxidoreductase subunit beta: GXP74_04285, GXP74_26515.
2-Oxoglutarate <=> Succinyl-CoA. 2-Oxoglutarate + CoA + NAD+ <=> Succinyl-CoA + CO2 + NADH + H+ (R08549, EC 1.2.1.105). Catalysed by dihydrolipoyl dehydrogenase: lpdA; 2-oxoglutarate dehydrogenase E2 component (dihydrolipoamide succinyltransferase): GXP74_18160; multifunctional 2-oxoglutarate metabolism enzyme: GXP74_34440.
L-Glutamate <=> 2-Oxoglutarate. 2 L-Glutamate + NADP+ <=> L-Glutamine + 2-Oxoglutarate + NADPH + H+ (R00114, EC 1.4.1.13). Catalysed by glutamate synthase (NADPH) small chain: GXP74_10570, GXP74_12705.
L-Glutamate <=> L-Glutamyl 5-phosphate. ATP + L-Glutamate <=> ADP + L-Glutamyl 5-phosphate (R00239, EC 2.7.2.11). Catalysed by glutamate 5-kinase: GXP74_07900.
L-Glutamate <=> N-Acetyl-L-glutamate. Acetyl-CoA + L-Glutamate <=> CoA + N-Acetyl-L-glutamate (R00259, EC 2.3.1.1). Catalysed by amino-acid N-acetyltransferase: GXP74_36875; glutamate N-acetyltransferase / amino-acid N-acetyltransferase: argJ (GXP74_13845); N-acetylglutamate synthase: GXP74_05240.
N-Acetyl-L-glutamate <=> N-Acetyl-L-glutamate 5-phosphate. ATP + N-Acetyl-L-glutamate <=> ADP + N-Acetyl-L-glutamate 5-phosphate (R02649, EC 2.7.2.8). Catalysed by acetylglutamate kinase: argB (GXP74_13850).
L-Glutamate + L-Aspartate 4-semialdehyde <=> 2-Oxoglutarate + L-2,4-Diaminobutanoate (R06977, EC 2.6.1.76). Catalysed by diaminobutyrate-2-oxoglutarate transaminase: ectB (GXP74_22155), ectB (GXP74_29665).
Links L-2,4-Diaminobutanoate and 1,3-Diaminopropane. L-2,4-Diaminobutanoate <=> 1,3-Diaminopropane + CO2 (R07650, EC 4.1.1.86). Catalysed by L-2,4-diaminobutyrate decarboxylase: GXP74_32270.
Uroporphyrinogen I <=> Coproporphyrinogen I. Uroporphyrinogen I <=> Coproporphyrinogen I + 4 CO2 (R04972, EC 4.1.1.37). Catalysed by uroporphyrinogen decarboxylase: hemE.
Coproporphyrinogen III <=> Coproporphyrin III. Coproporphyrinogen III + 3 Oxygen <=> Coproporphyrin III + 3 Hydrogen peroxide (R04178, EC 1.3.3.15). Catalysed by protoporphyrinogen/coproporphyrinogen III oxidase: GXP74_27010, hemG.
Protoporphyrin <=> Magnesium protoporphyrin. ATP + Protoporphyrin + Magnesium cation + H2O <=> ADP + Orthophosphate + Magnesium protoporphyrin + 2 H+ (R03877, EC 6.6.1.1). Catalysed by magnesium chelatase subunit D: GXP74_30735.
Heme <=> Heme O. Heme + H2O + trans,trans-Farnesyl diphosphate <=> Heme O + Diphosphate (R07411, EC 2.5.1.141). Catalysed by heme o synthase: GXP74_31115.
Heme O <=> Heme A. Heme O + H2O + 2 Acceptor <=> Heme A + 2 Reduced acceptor (R07412, EC 1.17.99.9). Catalysed by heme a synthase: GXP74_25440, GXP74_31105.
Heme <=> Biliverdin. Heme + 6 Reduced ferredoxin + 3 Oxygen + 6 H+ <=> Biliverdin + Fe2+ + CO + 6 Oxidized ferredoxin + 3 H2O (R11579, EC 1.14.15.20). Catalysed by heme oxygenase (biliverdin-producing, ferredoxin): GXP74_36795.
3-Phospho-D-glycerate <=> 3-Phospho-D-glyceroyl phosphate. ATP + 3-Phospho-D-glycerate <=> ADP + 3-Phospho-D-glyceroyl phosphate (R01512, EC 2.7.2.3). Catalysed by phosphoglycerate kinase: GXP74_31190.
3-Phospho-D-glycerate <=> 3-Phosphonooxypyruvate. 3-Phospho-D-glycerate + NAD+ <=> 3-Phosphonooxypyruvate + NADH + H+ (R01513, EC 1.1.1.95). Catalysed by D-3-phosphoglycerate dehydrogenase / 2-oxoglutarate reductase: GXP74_02245, GXP74_33290.
L-Serine <=> Pyruvate. L-Serine <=> Pyruvate + Ammonia (R00220, EC 4.3.1.17, 4.3.1.19). Catalysed by L-serine dehydratase: GXP74_33465; threonine dehydratase: GXP74_03980, GXP74_04735.
L-Serine <=> O-Phospho-L-serine. O-Phospho-L-serine + H2O <=> L-Serine + Orthophosphate (R00582, EC 3.1.3.3). Catalysed by phosphoserine phosphatase: serB (GXP74_30410).
O-Phospho-L-serine <=> 3-Phosphonooxypyruvate. O-Phospho-L-serine + 2-Oxoglutarate <=> 3-Phosphonooxypyruvate + L-Glutamate (R04173, EC 2.6.1.52). Catalysed by phosphoserine aminotransferase: GXP74_04000.
L-Serine <=> L-Cysteine. L-Serine + Hydrogen sulfide <=> L-Cysteine + H2O (R00891, EC 4.2.1.22). Catalysed by cystathionine beta-synthase: GXP74_04675, GXP74_13295, GXP74_15825.
L-Serine <=> L-Cystathionine. L-Serine + L-Homocysteine <=> L-Cystathionine + H2O (R01290, EC 4.2.1.22). Catalysed by cystathionine beta-synthase: GXP74_04675, GXP74_13295, GXP74_15825.
L-Homocysteine <=> L-Methionine. 5-Methyltetrahydrofolate + L-Homocysteine <=> Tetrahydrofolate + L-Methionine (R00946, EC 2.1.1.13). Catalysed by 5-methyltetrahydrofolate--homocysteine methyltransferase: metH (GXP74_13105), metH (GXP74_26300).
2-(2'-Methylthio)ethylmalic acid <=> 3-(2'-Methylthio)ethylmalic acid (R08620, EC 4.2.1.170). Catalysed by 3-isopropylmalate/(R)-2-methylmalate dehydratase large subunit: GXP74_02195, GXP74_11895, leuC.
2-Oxo-5-methylthiopentanoic acid <=> Homomethionine. 2-Oxo-5-methylthiopentanoic acid + L-Amino acid <=> Homomethionine + 2-Oxo acid (R08622, EC 2.6.1.-). Catalysed by branched-chain amino acid aminotransferase: GXP74_13945, GXP74_33255.
L-Homocysteine <=> L-Methionine. 5-Methyltetrahydropteroyltri-L-glutamate + L-Homocysteine <=> Tetrahydropteroyltri-L-glutamate + L-Methionine (R04405, EC 2.1.1.14). Catalysed by 5-methyltetrahydropteroyltriglutamate--homocysteine methyltransferase: metE (GXP74_14875).
D-Glycerate <=> 2-Phospho-D-glycerate. D-Glycerate + ATP <=> 2-Phospho-D-glycerate + ADP (R08572, EC 2.7.1.165). Catalysed by glycerate 2-kinase: GXP74_11130, GXP74_27135.
2-Phospho-D-glycerate <=> Phosphoenolpyruvate. 2-Phospho-D-glycerate <=> Phosphoenolpyruvate + H2O (R00658, EC 4.2.1.11). Catalysed by enolase 1/2/3: eno (GXP74_04610), eno (GXP74_29905).
2-Phospho-D-glycerate <=> 3-Phospho-D-glycerate (R01518, EC 5.4.2.11). Catalysed by 2,3-bisphosphoglycerate-dependent phosphoglycerate mutase: GXP74_37415.
Ammonia <=> L-Glutamine. L-Glutamine + H2O <=> L-Glutamate + Ammonia (R00256, EC 3.5.1.2, 6.3.5.5). Catalysed by glutaminase: glsA (GXP74_13495); carbamoyl-phosphate synthase large subunit: carB; carbamoyl-phosphate synthase small subunit: carA; phosphoribosylformylglycinamidine synthase subunit PurQ / glutaminase: purQ (GXP74_38775).
1-epi-Valienol 1-phosphate <=> NDP-1-epi-valienol. 1-epi-Valienol 1-phosphate + Nucleoside triphosphate <=> NDP-1-epi-valienol + Diphosphate (R11237, EC 2.7.7.91). Catalysed by valienol-1-phosphate guanylyltransferase: GXP74_26590.
Acarbose <=> Acarbose 7IV-phosphate. ATP + Acarbose <=> ADP + Acarbose 7IV-phosphate (R11184, EC 2.7.1.187). Catalysed by acarbose 7IV-phosphotransferase: GXP74_26555.
L-Proline <=> (S)-1-Pyrroline-5-carboxylate. L-Proline + NAD+ <=> (S)-1-Pyrroline-5-carboxylate + NADH + H+ (R01248, EC 1.5.1.2). Catalysed by pyrroline-5-carboxylate reductase: proC (GXP74_36750).
L-Proline <=> (S)-1-Pyrroline-5-carboxylate. L-Proline + NADP+ <=> (S)-1-Pyrroline-5-carboxylate + NADPH + H+ (R01251, EC 1.5.1.2). Catalysed by pyrroline-5-carboxylate reductase: proC.
L-Proline <=> (S)-1-Pyrroline-5-carboxylate. L-Proline + Quinone <=> (S)-1-Pyrroline-5-carboxylate + Hydroquinone (R01253, EC 1.5.5.2). Catalysed by proline dehydrogenase: GXP74_30990.
ATP + Glycerol <=> ADP + sn-Glycerol 3-phosphate (R00847, EC 2.7.1.30). Catalysed by glycerol kinase: glpK (GXP74_16335), glpK (GXP74_24035).
Links sn-Glycerol 3-phosphate and Glycerol. sn-Glycerol 3-phosphate + H2O <=> Glycerol + Orthophosphate (R00841, EC 3.1.3.21). Catalysed by glycerol-1-phosphatase: GXP74_30290.
Links D-Glyceraldehyde and D-Glycerate. D-Glyceraldehyde + NAD+ + H2O <=> D-Glycerate + NADH + H+ (R01752, EC 1.2.1.3). Catalysed by aldehyde dehydrogenase (NAD+): GXP74_08850, GXP74_09290, GXP74_18730, GXP74_34595.
CDP-diacylglycerol <=> Phosphatidylserine. CDP-diacylglycerol + L-Serine <=> CMP + Phosphatidylserine (R01800, EC 2.7.8.8). Catalysed by CDP-diacylglycerol---serine O-phosphatidyltransferase: GXP74_30665.
Phosphatidylserine <=> Phosphatidylethanolamine. Phosphatidylserine <=> Phosphatidylethanolamine + CO2 (R02055, EC 4.1.1.65). Catalysed by phosphatidylserine decarboxylase: GXP74_30660.
Phosphatidate <=> CDP-diacylglycerol. CTP + Phosphatidate <=> Diphosphate + CDP-diacylglycerol (R01799, EC 2.7.7.41). Catalysed by phosphatidate cytidylyltransferase: GXP74_32825.
